Arnold2014_fum2_Cold_Loopless_tpt1 (HAHerrmann/FluxSamplingCol0Fum2): starch degradation
Organism: Arabidopsis thaliana
8 reactions and 10 genes.

reaction | equation | compartment | EC | gene rule | PMID
bAMY1_h: amylase | Starch, X+5 glucose units + H2O, water -> Starch, X+3 glucose units + Maltose | chloroplast | 3.2.1.1, 3.2.1.2 | AMY3 and (BMY3 or BAM1 or BAM2 or CT-BMY or BAM5 or BAM6) | - Closed in the default model.
DPE12_h: disproportionating enzyme | Maltose + Starch, X+1 glucose units -> Starch, X+2 glucose units + Glucose | chloroplast | 2.4.1.25 | DPE1 or DPE2 | - Closed in the default model.
DPE13_h: disproportionating enzyme | Starch, X+2 glucose units + Maltose -> Starch, X+3 glucose units + Glucose | chloroplast | 2.4.1.25 | DPE1 or DPE2 | - Closed in the default model.
bAMY2_h: amylase | Starch, X+3 glucose units + H2O, water -> Starch, X+1 glucose units + Maltose | chloroplast | 3.2.1.1, 3.2.1.2 | AMY3 and (BMY3 or BAM1 or BAM2 or CT-BMY or BAM5 or BAM6) | - Closed in the default model.
DPE11_h: disproportionating enzyme | 2 Starch, X+3 glucose units -> Starch, X+5 glucose units + Glucose | chloroplast | 2.4.1.25 | DPE1 or DPE2 | - Closed in the default model.
StP1_h: (starch) phosphorylase | Starch, X+2 glucose units + Orthophosphate -> Glucose 1-phosphate + Starch, X+1 glucose units | chloroplast | 3.2.1.1, 2.4.1.1 | AMY3 and PHS2 | - Closed in the default model.
DPE2_c: disproportionating enzyme | Maltose + Starch, X+1 glucose units -> Glucose + Starch, X+2 glucose units | cytosol | 2.4.1.25 | DPE1 or DPE2 | - Closed in the default model.
StP21_c: (starch) phosphorylase | Orthophosphate + Starch, X+2 glucose units -> Starch, X+1 glucose units + Glucose 1-phosphate | cytosol | 2.4.1.1 | PHS2 | - Closed in the default model.

Genes: AMY3, BMY3, BAM1, BAM2, CT-BMY, BAM5, BAM6, DPE1, DPE2, PHS2